Cell Wall/Membrane/Envelope Metabolism in an organism or community that the file does not name
Subsystem of GCF_009696405.1 (pascalaldo/bigg_models_data), a genome-scale metabolic model of an organism or community that the file does not name. It holds 3 reactions and 3 genes.
The model file names no subsystems; reactions are grouped by the subsystem or pathway that their identifiers have in BiGG, VMH, KEGG or MetaCyc, so a group may be only a fragment of its pathway.

- H2O + 1D-myo-Inositol 1-phosphate → Myo-Inositol + Phosphate in the cytosol. Myo-inositol 1-phosphatase, encoded by CLOINNGCF_009696405_17670.
- N-Acetyl-D-glucosamine 1-phosphate + UTP + H+ → Diphosphate + UDP-N-acetyl-D-glucosamine in the cytosol. UDP-N-acetylglucosamine diphosphorylase, encoded by CLOINNGCF_009696405_04355.
- Phosphoenolpyruvate + UDP-N-acetyl-D-glucosamine → Phosphate + UDP-N-acetyl-3-O-(1-carboxyvinyl)-D-glucosamine in the cytosol. UDP-N-acetylglucosamine 1-carboxyvinyltransferase, encoded by CLOINNGCF_009696405_13080.

Genes: CLOINNGCF_009696405_17670, CLOINNGCF_009696405_13080, CLOINNGCF_009696405_04355